2702.439 (emmamglass/bacterialvaginosis_interactions): Drug metabolism - other enzymes
Organism: Gardnerella vaginalis
7 reactions and 6 genes.
The model file names no subsystems; reactions are grouped by the subsystem or pathway that their identifiers have in BiGG, VMH, KEGG or MetaCyc, so a group may be only a fragment of its pathway.
The model names genes by KEGG entries, such as psyt:DSAG12_03462. These are probably homologs, not this organism's own genes.

1. 5-fluorouridine:phosphate alpha-D-ribosyltransferase, EC 2.4.2.3
   5-FU + Ribose 1-phosphate -> 5-Fluorouridine + Phosphate  (cytosol)
   Genes: psyt:DSAG12_03462

2. 6-Methylthiopurine 5'-Monophosphate Ribonucleotide:Diphosphate Phospho-D-Ribosyltransferase, EC 2.4.2.8
   6-Methylmercaptopurine + PRPP <-> 6-Methylthioinosine-5'-monophosphate + PPi + H+  (cytosol)
   Genes: gvg:HMPREF0421_20441

3. 6-Thioinosine 5'-Monophosphate:Diphosphate Phospho-D-Ribosyltransferase, EC 2.4.2.8
   Mercaptopurine + PRPP <-> 6-Thioinosine 5'-monophosphate + PPi + H+  (cytosol)
   Genes: gvg:HMPREF0421_20441

4. 6-thioinosine 5'-monophosphate:NAD+ oxidoreductase, EC 1.1.1.205
   H2O + NAD + 6-Thioinosine 5'-monophosphate <-> 6-Thioxanthine 5'-monophosphate + NADH + H+  (cytosol)
   Genes: gvg:HMPREF0421_20803 or gvg:HMPREF0421_20943

5. 6-Thioxanthine 5'-Monophosphate:L-Glutamine Amido-Ligase (Amp-Forming), EC 6.3.5.2
   H2O + ATP + L-Glutamine + 6-Thioxanthine 5'-monophosphate <-> 6-Thioguanosine monophosphate + PPi + AMP + L-Glutamate + 3 H+  (cytosol)
   Genes: gvh:HMPREF9231_0973

6. 6-Thioguanosine Monophosphate:Diphosphate Phospho-D-Ribosyltransferase, EC 2.4.2.8
   Thioguanine + PRPP <-> 6-Thioguanosine monophosphate + PPi + H+  (cytosol)
   Genes: gvg:HMPREF0421_20441

7. 5'-deoxy-5-fluorocytidine aminohydrolase, EC 3.5.4.5
   5'-Deoxy-5-fluorocytidine + H2O + H+ <-> Doxifluridine + NH3  (cytosol)
   Genes: mcu:HMPREF0573_11778

Genes: psyt:DSAG12_03462, gvg:HMPREF0421_20441, mcu:HMPREF0573_11778, gvg:HMPREF0421_20803, gvg:HMPREF0421_20943, gvh:HMPREF9231_0973